Purine metabolism in an organism or community that the file does not name
Subsystem of L_helveticus_CNRZ32 (BioSystemsUM/lab_models), a genome-scale metabolic model of an organism or community that the file does not name. It holds 9 reactions and 5 genes.
The model file names no subsystems; reactions are grouped by the subsystem or pathway that their identifiers have in BiGG, VMH, KEGG or MetaCyc, so a group may be only a fragment of its pathway.

- ATP + DTDP -> ADP + DTTP in the cytoplasm. Nucleoside-diphosphate kinase (ATP:dTDP), nuclear (EC 2.7.4.6), encoded by LHE_RS21825.
- Guanosine + H2O -> Guanine + D-Ribose in the cytoplasm. Ribosylpyrimidine nucleosidase (EC 3.2.2.1, 3.2.2.8), encoded by LHE_RS16485.
- 5-Amino-1-(5-Phospho-D-ribosyl)imidazole-4-carboxamide + Diphosphate <-> 5 Amino 4 imidazolecarboxyamide + 5-Phospho-alpha-D-ribose 1-diphosphate in the cytoplasm. Adenine phosphoribosyltransferase (EC 2.4.2.7), encoded by LHE_RS12980 or LHE_RS18815.
- ATP + Deoxyguanosine -> ADP + DGMP + H+ in the cytoplasm. Deoxyguanosine kinase (EC 2.7.1.113, 2.7.1.145, 2.7.1.74), encoded by LHE_RS22630.
- ATP + IDP -> ADP + ITP in the cytoplasm. Nucleoside-diphosphate kinase (ATP:IDP), nuclear (EC 2.7.4.6), encoded by LHE_RS21825.
- ATP + DADP -> ADP + DATP in the cytoplasm. Nucleoside-diphosphate kinase (ATP:dADP), nuclear (EC 2.7.4.6), encoded by LHE_RS21825.
- ATP + DCDP -> ADP + DCTP in the cytoplasm. Nucleoside-diphosphate kinase (ATP:dCDP), nuclear (EC 2.7.4.6), encoded by LHE_RS21825.
- ATP + DUDP -> ADP + DUTP in the cytoplasm. Nucleoside-diphosphate kinase (ATP:dUDP), nuclear (EC 2.7.4.6), encoded by LHE_RS21825.
- AMP + ATP -> 2 ADP in the cytoplasm. ATP:AMP phosphotransferase, chloroplast (EC 2.7.4.3), encoded by LHE_RS21825.